fatty acid salvage in an organism or community that the file does not name
Subsystem of GCA_000011065.1 (dienerlab/2026_strain_course), a genome-scale metabolic model of an organism or community that the file does not name. It holds 33 reactions and 3 genes.

- ATP + CoA + Butyrate → H+ + AMP + PPi + Butyryl-CoA in the cytosol. Butanoate:CoA ligase (AMP-forming) (EC 6.2.1.2, 6.2.1.3), encoded by AE015928_1_2842 or AE015928_1_3641 or AE015928_1_3855.
- ATP + CoA + Palmitate → H+ + AMP + PPi + Palmitoyl-CoA in the cytosol. Palmitate:CoA ligase (AMP-forming) (EC 6.2.1.2, 6.2.1.3), encoded by AE015928_1_2842 or AE015928_1_3641 or AE015928_1_3855.
- ATP + CoA + fa1 → AMP + PPi + fa1coa in the cytosol. FACOAL140(ISO) (EC 6.2.1.2, 6.2.1.3), encoded by AE015928_1_2842 or AE015928_1_3641 or AE015928_1_3855.
- ATP + CoA + fa4 → AMP + PPi + fa4coa in the cytosol. FACOAL150(anteiso) (EC 6.2.1.2, 6.2.1.3), encoded by AE015928_1_2842 or AE015928_1_3641 or AE015928_1_3855.
- ATP + CoA + fa3 → AMP + PPi + fa3coa in the cytosol. FACOAL150(ISO) (EC 6.2.1.2, 6.2.1.3), encoded by AE015928_1_2842 or AE015928_1_3641 or AE015928_1_3855.
- ATP + CoA + fa6 → AMP + PPi + fa6coa in the cytosol. FACOAL160(ISO) (EC 6.2.1.2, 6.2.1.3), encoded by AE015928_1_2842 or AE015928_1_3641 or AE015928_1_3855.
- ATP + CoA + fa12 → AMP + PPi + fa12coa in the cytosol. FACOAL170(anteiso) (EC 6.2.1.2, 6.2.1.3), encoded by AE015928_1_2842 or AE015928_1_3641 or AE015928_1_3855.
- ATP + CoA + fa11 → AMP + PPi + fa11coa in the cytosol. FACOAL170(ISO) (EC 6.2.1.2, 6.2.1.3), encoded by AE015928_1_2842 or AE015928_1_3641 or AE015928_1_3855.
- ATP + CoA + Myristic acid → H+ + AMP + PPi + Myristoyl-CoA in the cytosol. acyl-coenzyme A ligase (EC 6.2.1.2, 6.2.1.3), encoded by AE015928_1_2842 or AE015928_1_3641 or AE015928_1_3855.
- ATP [cytosol] + CoA [cytosol] + H+ [extracellular space] + Decanoate [extracellular space] → 2 H+ [cytosol] + AMP [cytosol] + PPi [cytosol] + Decanoyl-CoA [cytosol]. fatty-acid-CoA ligase (decanoate transport via vectoral Co-A coupling) (EC 6.2.1.2, 6.2.1.3), encoded by AE015928_1_2842 or AE015928_1_3641 or AE015928_1_3855.
- ATP [cytosol] + CoA [cytosol] + H+ [extracellular space] + ddca [extracellular space] → 2 H+ [cytosol] + AMP [cytosol] + PPi [cytosol] + Lauroyl-CoA [cytosol]. fatty-acid-CoA ligase (dodecanoate transport via vectoral Co-A coupling) (EC 6.2.1.2, 6.2.1.3), encoded by AE015928_1_2842 or AE015928_1_3641 or AE015928_1_3855.
- ATP [cytosol] + CoA [cytosol] + H+ [extracellular space] + Myristic acid [extracellular space] → 2 H+ [cytosol] + AMP [cytosol] + PPi [cytosol] + Myristoyl-CoA [cytosol]. fatty-acid-CoA ligase (tetradecanoate transport via vectoral Co-A coupling) (EC 6.2.1.2, 6.2.1.3), encoded by AE015928_1_2842 or AE015928_1_3641 or AE015928_1_3855.
- ATP [cytosol] + CoA [cytosol] + H+ [extracellular space] + tetradecenoate [extracellular space] → H+ [cytosol] + AMP [cytosol] + PPi [cytosol] + Tetradecenoyl-CoA [cytosol]. fatty-acid-CoA ligase (tetradecenoate transport via vectoral Co-A coupling) (EC 6.2.1.2, 6.2.1.3), encoded by AE015928_1_2842 or AE015928_1_3641 or AE015928_1_3855.
- ATP [cytosol] + CoA [cytosol] + H+ [extracellular space] + Palmitate [extracellular space] → 2 H+ [cytosol] + AMP [cytosol] + PPi [cytosol] + Palmitoyl-CoA [cytosol]. fatty-acid-CoA ligase (hexadecanoate transport via vectoral Co-A coupling) (EC 6.2.1.2, 6.2.1.3), encoded by AE015928_1_2842 or AE015928_1_3641 or AE015928_1_3855.
- ATP [cytosol] + CoA [cytosol] + H+ [extracellular space] + hexadecenoate [extracellular space] → H+ [cytosol] + AMP [cytosol] + PPi [cytosol] + Hexadecenoyl-CoA [cytosol]. fatty-acid-CoA ligase (hexadecenoate transport via vectoral Co-A coupling) (EC 6.2.1.2, 6.2.1.3), encoded by AE015928_1_2842 or AE015928_1_3641 or AE015928_1_3855.
- ATP [cytosol] + CoA [cytosol] + H+ [extracellular space] + ocdca [extracellular space] → 2 H+ [cytosol] + AMP [cytosol] + PPi [cytosol] + strcoa [cytosol]. fatty-acid-CoA ligase (octadecanoate transport via vectoral Co-A coupling) (EC 6.2.1.2, 6.2.1.3), encoded by AE015928_1_2842 or AE015928_1_3641 or AE015928_1_3855.
- ATP [cytosol] + CoA [cytosol] + H+ [extracellular space] + octadecenoate [extracellular space] → H+ [cytosol] + AMP [cytosol] + PPi [cytosol] + Octadecenoyl-CoA [cytosol]. fatty-acid-CoA ligase (octadecenoate transport via vectoral Co-A coupling) (EC 6.2.1.2, 6.2.1.3), encoded by AE015928_1_2842 or AE015928_1_3641 or AE015928_1_3855.
- ATP [cytosol] + CoA [cytosol] + H+ [extracellular space] + Hexanoate [extracellular space] → 2 H+ [cytosol] + AMP [cytosol] + PPi [cytosol] + Hexanoyl-CoA [cytosol]. fatty-acid-CoA ligase (hexanoate transport via vectoral Co-A coupling) (EC 6.2.1.2, 6.2.1.3), encoded by AE015928_1_2842 or AE015928_1_3641 or AE015928_1_3855.
- ATP [cytosol] + CoA [cytosol] + H+ [extracellular space] + octanoate [extracellular space] → 2 H+ [cytosol] + AMP [cytosol] + PPi [cytosol] + Octanoyl-CoA [cytosol]. fatty-acid-CoA ligase (octanoate transport via vectoral Co-A coupling) (EC 6.2.1.2, 6.2.1.3), encoded by AE015928_1_2842 or AE015928_1_3641 or AE015928_1_3855.
- ATP + CoA + octanoate → H+ + AMP + PPi + Octanoyl-CoA in the cytosol. octanoyl-CoA ligase (EC 6.2.1.2, 6.2.1.3), encoded by AE015928_1_2842 or AE015928_1_3641 or AE015928_1_3855.
- ATP + CoA + octadecynoate → AMP + PPi + Octadecynoyl-CoA in the cytosol. fatty-acid--CoA ligase (octadecynoate) (EC 6.2.1.2, 6.2.1.3), encoded by AE015928_1_2842 or AE015928_1_3641 or AE015928_1_3855.
- ATP + CoA + ocdca → H+ + AMP + PPi + strcoa in the cytosol. acyl-coenzyme A ligase (EC 6.2.1.2, 6.2.1.3), encoded by AE015928_1_2842 or AE015928_1_3641 or AE015928_1_3855.
- ATP + CoA + ddca → H+ + AMP + PPi + Lauroyl-CoA in the cytosol. acyl-coenzyme A ligase (EC 6.2.1.2, 6.2.1.3), encoded by AE015928_1_2842 or AE015928_1_3641 or AE015928_1_3855.
- ATP + CoA + Decanoate → H+ + AMP + PPi + Decanoyl-CoA in the cytosol. fatty-acid--CoA ligase (decanoate), peroxisomal (EC 6.2.1.2, 6.2.1.3), encoded by AE015928_1_2842 or AE015928_1_3641 or AE015928_1_3855.
- ATP + CoA + Fatty acid (Iso-C16:1) ⇌ H+ + AMP + PPi + Iso-C16:1 CoA in the cytosol. fatty-acid--CoA ligase (Iso-C16:1) (EC 6.2.1.2, 6.2.1.3), encoded by AE015928_1_2842 or AE015928_1_3641 or AE015928_1_3855.
- ATP + CoA + Fatty acid (Anteiso-C17:1) ⇌ H+ + AMP + PPi + Anteiso-C17:1 CoA in the cytosol. fatty-acid--CoA ligase (anteiso-C17:1) (EC 6.2.1.2, 6.2.1.3), encoded by AE015928_1_2842 or AE015928_1_3641 or AE015928_1_3855.
- ATP + CoA + Fatty acid (Iso-C17:1) ⇌ H+ + AMP + PPi + Iso-C17:1 CoA in the cytosol. fatty-acid--CoA ligase (Iso-C17:1) (EC 6.2.1.2, 6.2.1.3), encoded by AE015928_1_2842 or AE015928_1_3641 or AE015928_1_3855.
- ATP + CoA + fa1 → AMP + PPi + Iso-C14:0 CoA in the cytosol. fatty-acid--CoA ligase (Iso-C14:0) (EC 6.2.1.2, 6.2.1.3), encoded by AE015928_1_2842 or AE015928_1_3641 or AE015928_1_3855.
- ATP + CoA + fa4 → AMP + PPi + Anteiso-C15:0 CoA in the cytosol. fatty-acid--CoA ligase (anteiso-C15:0) (EC 6.2.1.2, 6.2.1.3), encoded by AE015928_1_2842 or AE015928_1_3641 or AE015928_1_3855.
- ATP + CoA + fa3 → AMP + PPi + Iso-C15:0 CoA in the cytosol. fatty-acid--CoA ligase (Iso-C15:0) (EC 6.2.1.2, 6.2.1.3), encoded by AE015928_1_2842 or AE015928_1_3641 or AE015928_1_3855.
- ATP + CoA + fa6 → AMP + PPi + Iso-C16:0 CoA in the cytosol. fatty-acid--CoA ligase (Iso-C16:0) (EC 6.2.1.2, 6.2.1.3), encoded by AE015928_1_2842 or AE015928_1_3641 or AE015928_1_3855.
- ATP + CoA + fa11 → AMP + PPi + Iso-C17:0 CoA in the cytosol. fatty-acid--CoA ligase (Iso-C17:0) (EC 6.2.1.2, 6.2.1.3), encoded by AE015928_1_2842 or AE015928_1_3641 or AE015928_1_3855.
- ATP + CoA + Oleate → H+ + AMP + PPi + cis-octadec-9-enoyl-coa in the cytosol. acyl coa transferase (c18:1(c9)) (EC 6.2.1.2, 6.2.1.3), encoded by AE015928_1_2842 or AE015928_1_3641 or AE015928_1_3855.